One subsystem of AGORA2 Clostridioides difficile M120, a genome-scale metabolic model of Clostridioides difficile M120, version 2.01: 11 reactions and 17 genes.

- 2 ATP + L-glutamine + H2O + Bicarbonate -> 2 ADP + Carbamoyl phosphate + L-glutamate + 2 H+ + phosphate in the cytosol. Carbamoyl-Phosphate Synthase (Glutamine-Hydrolysing) (EC 6.3.5.5), encoded by 699035.5.3604_1.peg or 699035.5.3605_4.peg or 699035.5.3606_1.peg or 699035.5.3607_4.peg.
- L-aspartate + Carbamoyl phosphate -> N-Carbamoyl-L-aspartate + H+ + phosphate in the cytosol. aspartate carbamoyltransferase (EC 2.1.3.2), encoded by 699035.5.194_5.peg.
- (S)-dihydroorotate + H2O <-> N-Carbamoyl-L-aspartate + H+ in the cytosol. Dihydroorotase (EC 3.5.2.3), encoded by 699035.5.1534_6.peg.
- (S)-dihydroorotate + Ubiquinone-8 -> Orotate + Ubiquinol-8 in the cytosol. dihydoorotic acid dehydrogenase (quinone8) (EC 1.3.5.2), encoded by 699035.5.3219.peg.
- Orotate + 5-Phospho-alpha-D-ribose 1-diphosphate -> Orotidine 5-phosphate + Diphosphate in the cytosol. Orotidine-5-phosphate pyrophosphate phosphoribosyltransferase (EC 2.4.2.10), encoded by 699035.5.197_13.peg or 699035.5.198_13.peg.
- H+ + Orotidine 5-phosphate -> CO2 + UMP in the cytosol. Orotidine-5-Phosphate Decarboxylase (EC 4.1.1.23), encoded by 699035.5.3608_14.peg.
- (S)-dihydroorotate + Menaquinone 8 -> Menaquinol 8 + Orotate in the cytosol. dihydroorotic acid (menaquinone-8) (EC 1.3.5.2), encoded by 699035.5.3219.peg.
- ATP + Uridine -> ADP + H+ + UMP in the cytosol. Uridine Kinase (ATP:Uridine) (EC 2.7.1.213, 2.7.1.48), encoded by CDIFFM120_RS03765.
- GTP + Uridine -> GDP + H+ + UMP in the cytosol. uridine kinase (GTP:Uridine) (EC 2.7.1.48), encoded by CDIFFM120_RS03765.
- ITP(3-) + Uridine -> H+ + IDP(3-) + UMP in the cytosol. uridine kinase (ITP:Uridine) (EC 2.7.1.48), encoded by CDIFFM120_RS03765.
- alpha-D-Ribose 5-phosphate + uracil <-> H2O + Pseudouridine 5-phosphate in the cytosol. yUMP synthetase (EC 4.2.1.70), encoded by ((CDIFFM120_RS09825 or CDIFFM120_RS00995) and CDIFFM120_RS07295) or unknown genes and CDIFFM120_RS11170 and unknown gene and CDIFFM120_RS14005 and CDIFFM120_RS02455).

Subsystem: Pyrimidine synthesis